# Cardiolipin Biosynthesis CL(15:0/16:0/21:0/23:0) (SMP0204764)

Organism: Homo sapiens
Category: Metabolic

## Description
Cardiolipin (CL) is an important component of the inner mitochondrial membrane where it constitutes about 20% of the total lipid composition. It is essential for the optimal function of numerous enzymes that are involved in mitochondrial energy metabolism (Wikipedia). Cardiolipin biosynthesis occurs mainly in the mitochondria, but there also exists an alternative synthesis route for CDP-diacylglycerol that takes place in the endoplasmic reticulum. This second route may supplement this pathway. All membrane-localized enzymes are coloured dark green in the image. First, dihydroxyacetone phosphate (or glycerone phosphate) from glycolysis is used by the cytosolic enzyme glycerol-3-phosphate dehydrogenase [NAD(+)] to synthesize sn-glycerol 3-phosphate. Second, the mitochondrial outer membrane enzyme glycerol-3-phosphate acyltransferase esterifies an acyl-group to the sn-1 position of sn-glycerol 3-phosphate to form 1-acyl-sn-glycerol 3-phosphate (lysophosphatidic acid or LPA). Third, the enzyme 1-acyl-sn-glycerol-3-phosphate acyltransferase converts LPA into phosphatidic acid (PA or 1,2-diacyl-sn-glycerol 3-phosphate) by esterifying an acyl-group to the sn-2 position of the glycerol backbone. PA is then transferred to the inner mitochondrial membrane to continue cardiolipin synthesis. Fourth, magnesium-dependent phosphatidate cytidylyltransferase catalyzes the conversion of PA into CDP-diacylglycerol. Fifth, CDP-diacylglycerol--glycerol-3-phosphate 3-phosphatidyltransferase synthesizes phosphatidylglycerophosphate (PGP). Sixth, phosphatidylglycerophosphatase and protein-tyrosine phosphatase dephosphorylates PGP to form phosphatidylglycerol (PG). Last, cardiolipin synthase catalyzes the synthesis of cardiolipin by transferring a phosphatidyl group from a second CDP-diacylglycerol to PG. It requires a divalent metal cation cofactor.

## References
PMID 16678169, PMID 21173190, PMID 22409430, PMID 18238778, PMID 24549054, PMID 7772607, PMID 14702039, PMID 17974005